One subsystem of EMBL GEMs Acidaminococcus intestini RyC MR95, a genome-scale metabolic model of Acidaminococcus intestini RyC MR95: 3 reactions and 1 gene.
The model file names no subsystems; reactions are grouped by the subsystem or pathway that their identifiers have in BiGG, VMH, KEGG or MetaCyc, so a group may be only a fragment of its pathway.

1. Dihydropyrimidinase (5,6-dihydrouracil), EC 3.5.2.2
   5,6-dihydrouracil + H2O → H+ + N-Carbamoyl-beta-alanine  (cytosol)

2. B-ureidopropionase, EC 3.5.1.6
   2 H+ + H2O + N-Carbamoyl-beta-alanine → Beta-Alanine + CO2 + Ammonium  (cytosol)
   Genes: NQ562_RS03505 [WP_014128275_1]

3. Dihydrouracil dehydrogenase (NADP), EC 1.3.1.2
   5,6-dihydrouracil + NADP+ ⇌ H+ + NADPH + Uracil  (cytosol)

Subsystem: Pyrimidine catabolism